Transport, Outer Membrane in Roseomonas cervicalis ATCC 49957
Subsystem of EMBL GEMs Roseomonas cervicalis ATCC 49957, a genome-scale metabolic model of Roseomonas cervicalis ATCC 49957. It holds 14 reactions and 4 genes.
The model file names no subsystems; reactions are grouped by the subsystem or pathway that their identifiers have in BiGG, VMH, KEGG or MetaCyc, so a group may be only a fragment of its pathway.

reaction | equation | compartment | EC | gene rule | PMID
3-methylbutanoic acid transport via diffusion (extracellular to periplasm) | 3-Methylbutanoic acid [extracellular space] <-> 3-Methylbutanoic acid [periplasm] | several | - | WP_083854616.1 or WP_085980177.1 | -
3OXOADPt LPAREN ex RPAREN | 3-Oxoadipate [extracellular space] <-> 3-Oxoadipate [periplasm] | several | - | - | -
4-hydroxybenzaldehyde transport via diffusion (extracellular to periplasm) | 4-Hydroxybenzaldehyde [extracellular space] <-> 4-Hydroxybenzaldehyde [periplasm] | several | - | WP_083854616.1 or WP_085980177.1 | -
Arsenate transporter (extracellular to periplasm) | Arsenate [extracellular space] <-> Arsenate [periplasm] | several | - | WP_083854616.1 or WP_085980177.1 | -
Benzoate transport via diffusion (extracellular to periplasm) | Benzoate [extracellular space] <-> Benzoate [periplasm] | several | - | WP_083854616.1 or WP_085980177.1 | -
Catechol transport via diffusion  extracellular to periplasm | Catechol [extracellular space] <-> Catechol [periplasm] | several | - | - | -
Cromate transport via diffusion (extracellular to periplasm) | Chromate [extracellular space] <-> Chromate [periplasm] | several | - | WP_083854616.1 or WP_085980177.1 | -
Guanine transport via diffusion (extracellular to periplasm) | Guanine [extracellular space] <-> Guanine [periplasm] | several | - | WP_083854616.1 or WP_085980177.1 | -
4-hydroxyphenylacetate transport via diffusion (extracellular to periplasm) | 4-Hydroxyphenylacetate [extracellular space] <-> 4-Hydroxyphenylacetate [periplasm] | several | - | WP_007001966.1 or WP_007004940.1 | -
Propanol transport via diffusion (extracellular to periplasm) | 1-Propanol [extracellular space] <-> 1-Propanol [periplasm] | several | - | WP_083854616.1 or WP_085980177.1 | -
Salmochelin S4 Fe III transport via ton system extracellular | H+ [periplasm] + Salmochelin-S4-Fe-III [extracellular space] -> H+ [cytosol] + Salmochelin-S4-Fe-III [periplasm] | several | - | - | -
Toluene  outer membrane porin transport | Toluene [extracellular space] <-> Toluene [periplasm] | several | - | WP_083854616.1 or WP_085980177.1 | -
Vanillin transport via diffusion  extracellular to periplasm | Vanillin [extracellular space] <-> Vanillin [periplasm] | several | - | - | -
Vanillate transport via diffusion  extracellular to periplasm | Vanillate [extracellular space] <-> Vanillate [periplasm] | several | - | - | -